One subsystem of Generated by homology with MetaCyc database (JunGeng/Microbiota-D3), a genome-scale metabolic model of Ruminococcaceae bacterium D16: 6 reactions and 7 genes.

- D-glyceraldehyde 3-phosphate + H+ + pyruvate -> CO2 + 1-deoxy-D-xylulose 5-phosphate in the system. 1-deoxy-D-xylulose-5-phosphate synthase;1-deoxy-D-xylulose 5-phosphate synthase;1-deoxyxylulose-5-phosphate synthase (EC 2.2.1.7), encoded by WP_008981090.1 or WP_147622233.1. Rhea 12606; KEGG R05636.
- 2-C-methyl-D-erythritol 4-phosphate + NADP+ <-> 1-deoxy-D-xylulose 5-phosphate + NADPH + H+ in the system. 1-deoxy-D-xylulose 5-phosphate reductoisomerase;1-deoxy-D-ribulose 5-phosphate reductoisomerase (EC 1.1.1.267), encoded by WP_008980904.1. Rhea 13720; KEGG R05688.
- 2-C-methyl-D-erythritol 4-phosphate + CTP + H+ -> 4-(cytidine 5'-diphospho)-2-C-methyl-D-erythritol + diphosphate in the system. 2-C-methyl-D-erythritol 4-phosphate cytidylyltransferase;4-diphosphocytidyl-2C-methyl-D-erythritol synthase (EC 2.7.7.60), encoded by WP_040648904.1. Rhea 13429; KEGG R05633.
- 4-(cytidine 5'-diphospho)-2-C-methyl-D-erythritol + ATP -> 2-phospho-4-(cytidine 5'-diphospho)-2-C-methyl-D-erythritol + ADP + H+ in the system. 4-(cytidine 5'-diphospho)-2-C-methyl-D-erythritol kinase;4-diphosphocytidyl-2-C-methyl-D-erythritol kinase (EC 2.7.1.148), encoded by WP_020989833.1. Rhea 18438; KEGG R05634.
- 2-phospho-4-(cytidine 5'-diphospho)-2-C-methyl-D-erythritol -> 2-C-methyl-D-erythritol-2,4-cyclodiphosphate + CMP in the system. 2-C-methyl-D-erythritol 2,4-cyclodiphosphate synthase;2C-methyl-D-erythritol 2,4-cyclodiphosphate synthase (EC 4.6.1.12), encoded by WP_040648907.1. Rhea 23865; KEGG R05637.
- 2-C-methyl-D-erythritol-2,4-cyclodiphosphate + Reduced-flavodoxins -> (E)-4-hydroxy-3-methylbut-2-en-1-yl diphosphate + Oxidized-flavodoxins + H+ + H2O in the system. 1-hydroxy-2-methyl-2-(E)-butenyl 4-diphosphate synthase (EC 1.17.7.3), encoded by WP_008980902.1. Rhea 43606.

Genes: WP_008980902.1, WP_040648907.1, WP_008981090.1, WP_147622233.1, WP_008980904.1, WP_040648904.1, WP_020989833.1

Subsystem: methylerythritol phosphate pathway I